One subsystem of C_beijerinckii_13821 (DriesClose/Validation-PaRMMoSaHN), a genome-scale metabolic model of an organism or community that the file does not name: 30 reactions and 5 genes.

reaction | equation | compartment | EC | gene rule | PMID
NAD+ phosphohydrolase | H2O + NAD → 2 H+ + AMP + Nicotinamide ribonucleotide | cytosol | 3.6.1.9, 3.6.1.19 | EGBHEG_15210 or EGBHEG_22700 or EGBHEG_25280 or EGBHEG_26105 | -
Nicotinamide ribonucleotide phosphohydrolase | H2O + Nicotinamide ribonucleotide → Phosphate + N-Ribosylnicotinamide | cytosol | 3.1.3.5 | EGBHEG_18525 | -
FAD nucleotidohydrolase | H2O + FAD → 2 H+ + AMP + FMN | cytosol | 3.6.1.9, 3.6.1.19 | EGBHEG_22700 or EGBHEG_25280 or EGBHEG_26105 | -
Adenosine 5'-monophosphate phosphohydrolase | H2O + AMP → Phosphate + Adenosine | cytosol | 3.1.3.5 | EGBHEG_18525 | -
UDP-glucose glucophosphohydrolase | H2O + UDP-glucose → 2 H+ + UMP + Glucose-1-phosphate | cytosol | 3.6.1.9, 3.6.1.19 | EGBHEG_22700 or EGBHEG_25280 or EGBHEG_26105 | -
Uridine 5'-monophosphate phosphohydrolase | H2O + UMP → Phosphate + Uridine | cytosol | 3.1.3.5 | EGBHEG_18525 | -
GTP diphosphohydrolase (diphosphate-forming) | H2O + GTP → PPi + 2 H+ + GMP | cytosol | 3.6.1.9, 3.6.1.19 | EGBHEG_22700 or EGBHEG_25280 or EGBHEG_26105 | -
Guanosine 5'-monophosphate phosphohydrolase | H2O + GMP → Phosphate + Guanosine | cytosol | 3.1.3.5 | EGBHEG_18525 | -
3'-phosphoadenylyl-sulfate sulfohydrolase | H2O + 3-phosphoadenylylsulfate → 2 H+ + Adenosine 3-5-bisphosphate + Sulfate | cytosol | 3.6.1.9, 3.6.1.19 | EGBHEG_22700 or EGBHEG_25280 or EGBHEG_26105 | -
Cytidine-5'-monophosphate phosphohydrolase | H2O + CMP → Phosphate + Cytidine | cytosol | 3.1.3.5 | EGBHEG_18525 | -
Uridine triphosphate pyrophosphohydrolase | H2O + UTP → PPi + 2 H+ + UMP | cytosol | 3.6.1.9, 3.6.1.19 | EGBHEG_22700 or EGBHEG_25280 or EGBHEG_26105 | -
Inosine 5'-triphosphate pyrophosphohydrolase | H2O + ITP → PPi + 2 H+ + IMP | cytosol | 3.6.1.9, 3.6.1.19 | EGBHEG_22700 or EGBHEG_25280 or EGBHEG_26105 | -
Inosine 5'-monophosphate phosphohydrolase | H2O + IMP → Phosphate + Inosine | cytosol | 3.1.3.5 | EGBHEG_18525 | -
Thymidylate 5'-phosphohydrolase | H2O + dTMP → Phosphate + Thymidine | cytosol | 3.1.3.5 | EGBHEG_18525 | -
2'-Deoxycytidine 5'-monophosphate phosphohydrolase | H2O + dCMP → Phosphate + Deoxycytidine | cytosol | 3.1.3.5 | EGBHEG_18525 | -
2'-Deoxyguanosine 5'-triphosphate diphosphohydrolase | H2O + dGTP → PPi + 2 H+ + dGMP | cytosol | 3.6.1.9, 3.6.1.19 | EGBHEG_22700 or EGBHEG_25280 or EGBHEG_26105 | -
2'-Deoxyguanosine 5'-monophosphate phosphohydrolase | H2O + dGMP → Phosphate + Deoxyguanosine | cytosol | 3.1.3.5 | EGBHEG_18525 | -
2'-Deoxyadenosine 5'-monophosphate phosphohydrolase | H2O + dAMP → Phosphate + Deoxyadenosine | cytosol | 3.1.3.5 | EGBHEG_18525 | -
dUTP nucleotidohydrolase | H2O + dUTP → PPi + 2 H+ + dUMP | cytosol | 3.6.1.9, 3.6.1.19 | EGBHEG_22700 or EGBHEG_25280 or EGBHEG_26105 | -
2'-Deoxyuridine 5'-monophosphate phosphohydrolase | H2O + dUMP → Phosphate + Deoxyuridine | cytosol | 3.1.3.5 | EGBHEG_18525 | -
XTP pyrophosphohydrolase | H2O + XTP → PPi + 2 H+ + XMP | cytosol | 3.6.1.9, 3.6.1.19 | EGBHEG_22700 or EGBHEG_25280 or EGBHEG_26105 | -
Xanthosine 5'-phosphate phosphohydrolase | H2O + XMP → Phosphate + Xanthosine | cytosol | 3.1.3.5 | EGBHEG_18525 | -
Deamino-NAD+ nucleotidohydrolase | H2O + Deamido-NAD → 2 H+ + AMP + Nicotinate ribonucleotide | cytosol | 3.6.1.9, 3.6.1.19 | EGBHEG_15210 or EGBHEG_22700 or EGBHEG_25280 or EGBHEG_26105 | -
Nicotinate D-ribonucleotide phosphohydrolase | H2O + Nicotinate ribonucleotide → Phosphate + Nicotinate D-ribonucleoside | cytosol | 3.1.3.5 | EGBHEG_18525 | -
Dephospho-CoA nucleotidohydrolase | H2O + Dephospho-CoA → 2 H+ + AMP + Phosphopantetheine | cytosol | 3.6.1.9, 3.6.1.19 | EGBHEG_22700 or EGBHEG_25280 or EGBHEG_26105 | -
2'-Deoxyinosine-5'-triphosphate pyrophosphohydrolase | H2O + dITP → PPi + 2 H+ + dIMP | cytosol | 3.6.1.9, 3.6.1.19 | EGBHEG_22700 or EGBHEG_25280 or EGBHEG_26105 | -
5'-nucleotidase (dIMP) | H2O + dIMP → Phosphate + Deoxyinosine | cytosol | 3.1.3.5 | EGBHEG_18525 | -
5'-ribonucleotide phosphohydrolase | H2O + 5'-Ribonucleotide → Phosphate + H+ + Ribonucleoside | cytosol | 3.1.3.5 | EGBHEG_18525 | -
Dinucleotide nucleotidohydrolase | H2O + Dinucleotide → 2 Mononucleotide | cytosol | 3.6.1.9, 3.6.1.19 | EGBHEG_22700 or EGBHEG_25280 or EGBHEG_26105 | -
inosine triphosphate pyrophosphatase | H2O + 6-Thioinosine-5'-triphosphate → PPi + H+ + 6-Thioinosine 5'-monophosphate | cytosol | 3.6.1.9, 3.6.1.19 | EGBHEG_22700 or EGBHEG_25280 or EGBHEG_26105 | -

Subsystem: tunicamycin biosynthesis